lane122s000605_bin.2.o (franciscozorrilla/soil_auxo), a genome-scale metabolic model of an organism or community that the file does not name: subsystems with one or two reactions
The model file names no subsystems; reactions are grouped by the subsystem or pathway that their identifiers have in BiGG, VMH, KEGG or MetaCyc, so a group may be only a fragment of its pathway.

1. 2 succinyl 6 hydroxy 2 4 cyclohexadiene 1 carboxylate synthase, EC 2.2.1.9, 2.5.1.64, 4.1.1.71, 4.1.3.-, 4.2.99.20
   2-Oxoglutarate + H+ + Isochorismate <-> 2-Succinyl-6-hydroxy-2,4-cyclohexadiene-1-carboxylate + CO2 + Pyruvate  (cytosol)
Subsystem: Ubiquinone and other terpenoid-quinone biosynthesis

1. 3-oxoadipyl-CoA thiolase, EC 2.3.1.16, 2.3.1.174
   CoA + 3-Oxoadipyl-CoA -> Acetyl-CoA + Succinyl-CoA  (cytosol)
   Genes: k141_452520_flag_1_multi_6_0000_len_15405_13
2. 4 carboxymuconolactone decarboxylase, EC 4.1.1.44
   4-Carboxymuconolactone + H+ -> 5-Oxo-4,5-dihydrofuran-2-acetate + CO2  (cytosol)
Subsystem: Benzoate degradation

1. 4-Aminobutyraldehyde:NAD+ oxidoreductase, EC 1.2.1.3
   4-Aminobutanal + H2O + NADP+ <-> 4-Aminobutanoate + 2 H+ + NADPH  (cytosol)
Subsystem: Urea cycle and metabolism of amino groups

1. Phosphoacetylglucosamine mutase, EC 5.4.2.3
   N-Acetyl-D-glucosamine 6-phosphate <-> N-Acetyl-D-glucosamine 1-phosphate  (cytosol)
Subsystem: Aminosugars metabolism

1. O3-Acetyl-L-serine acetate-lyase (adding hydrogen sulfide), cytosol, EC 2.5.1.47
   O-Acetyl-L-serine + Selenide -> Acetate + Selenocysteine  (cytosol)
2. Selenocysteine lyase (nadph)
   NADPH + Selenocysteine -> L-Alanine + NADP+ + Selenide  (cytosol)
   Genes: k141_208095_flag_1_multi_7_0000_len_15857_6 or k141_210610_flag_1_multi_7_0000_len_10536_1
Subsystem: Selenoamino acid metabolism

1. Acetoin dehydrogenase
   R Acetoin + CoA + NAD+ -> Acetaldehyde + Acetyl-CoA + H+ + NADH  (cytosol)
   Genes: k141_90481_flag_1_multi_7_0000_len_1794_2
Subsystem: Alternate Carbon, Butanediol Metabolism

1. Acylphosphatase (2), EC 3.6.1.7
   Acetyl phosphate + H2O -> Acetate + H+ + Phosphate  (cytosol)
   Genes: k141_194994_flag_1_multi_6_0000_len_4183_3
Subsystem: Pyruvate Met

1. Adenylate kinase (d form)
   DAMP + DATP <-> 2 DADP  (cytosol)
   Genes: k141_401430_flag_1_multi_6_0000_len_20596_29
2. ADPglucose diphosphatase, EC 3.6.1.13, 3.6.1.21, 3.6.1.9
   ADPglucose + H2O -> AMP + D-Glucose 1-phosphate + 2 H+  (cytosol)
Subsystem: Nucleotides

1. 4 amino 5 hydroxymethyl 2 methylpyrimidine synthetase
   5-amino-1-(5-phospho-D-ribosyl)imidazole + H2O -> 4-Amino-5-hydroxymethyl-2-methylpyrimidine + Glycolaldehyde + 0.5 O2 + Phosphate  (cytosol)
   Genes: k141_272780_flag_1_multi_7_0000_len_12509_10
Subsystem: Coenzymes and prosthetic groups

1. Phosphoribosylaminoimidazole carboxylase  ATP dependent
   5-amino-1-(5-phospho-D-ribosyl)imidazole + ATP + CO2 + H2O -> 5-amino-1-(5-phospho-D-ribosyl)imidazole-4-carboxylate + ADP + 2 H+ + Phosphate  (cytosol)
   Genes: k141_499673_flag_1_multi_6_8435_len_8249_3
Subsystem: Purine metabolism (De novo)

1. Alcohol dehydrogenase  glycerol  NADP, EC 1.1.1.2, 1.1.1.21, 1.1.1.372, 1.1.1.72
   D-Glyceraldehyde + H+ + NADPH <-> Glycerol + NADP+  (cytosol)
   Genes: k141_253516_flag_1_multi_6_0000_len_9851_9 or k141_281085_flag_1_multi_5_0000_len_4017_2
2. D-Glyceraldehyde dehydrogenase, EC 1.2.1.3
   D-Glyceraldehyde + H2O + NAD+ -> (R)-Glycerate + 2 H+ + NADH  (cytosol)
   Genes: k141_528114_flag_1_multi_7_0000_len_10168_13
Subsystem: Glycerolipid metabolism

1. Alcohol dehydrogenase Propanal, EC 1.1.1.1, 1.1.1.2, 1.1.1.202, 1.1.1.21, 1.1.1.51
   H+ + NADH + Propanal <-> NAD+ + 1-Propanol  (cytosol)
   Genes: k141_435785_flag_1_multi_8_0000_len_22710_2
2. Methylmalonate-semialdehyde dehydrogenase (propanol), EC 1.2.1.87
   CoA + NAD+ + Propanal -> H+ + NADH + Propanoyl-CoA  (cytosol)
   Genes: k141_138387_flag_1_multi_4_0000_len_1860_2 or k141_535604_flag_1_multi_6_0000_len_29352_21
Subsystem: 1 2 Propanediol Catabolism

1. Aldehyde dehydrogenase  formaldehyde  NAD, EC 1.2.1.46
   Formaldehyde + H2O + NAD+ -> Formate + 2 H+ + NADH  (cytosol)
   Genes: k141_528114_flag_1_multi_7_0000_len_10168_13
2. FORMCOAL
   ATP + CoA + Formate <-> AMP + Formyl-CoA(4-) + Diphosphate  (cytosol)
Subsystem: Redox Metabolism

1. ALDH_1
   H2O + (S)-Methylmalonate semialdehyde + NAD+ <-> 2 H+ + Methylmalonate + NADH  (cytosol)
2. GCDH
   Glutaryl-CoA mitochondria <-> Crotonoyl-CoA + CO2 + H+  (cytosol)
Subsystem: Lysine degradation

1. Adenosine 5'-phosphosulfate reductase;, EC 1.8.4.10
   Adenosine 5'-phosphosulfate + Reduced thioredoxin -> AMP + 2 H+ + Sulfite + Oxidized thioredoxin  (cytosol)
   Genes: k141_116780_flag_1_multi_7_0000_len_4977_3
Subsystem: Sulfur metabolism

1. L-arginine transport via ABC system, EC 3.6.3.21
   L-Arginine [extracellular space] + ATP [cytosol] + H2O [cytosol] -> ADP [cytosol] + L-Arginine [cytosol] + H+ [cytosol] + Phosphate [cytosol]
   Genes: k141_249689_flag_1_multi_7_0000_len_8893_6 and k141_54469_flag_1_multi_7_0000_len_8385_6
2. L-threonine transport via ABC system
   ATP [cytosol] + H2O [cytosol] + L-Threonine [extracellular space] -> ADP [cytosol] + H+ [cytosol] + Phosphate [cytosol] + L-Threonine [cytosol]
   Genes: k141_323491_flag_1_multi_5_0000_len_3735_1
Subsystem: ATP-driven transport

1. L-aspartate oxidase, EC 1.4.1.21
   L-Aspartate + NAD+ -> 2 H+ + Iminoaspartate + NADH  (cytosol)
   Genes: k141_368108_flag_1_multi_5_9746_len_4465_2
Subsystem: Nicotinate and nicotinamide metabolism

1. Arsenate reductase (thioredoxin), EC 1.20.4.1, 1.20.4.4
   Arsenate + Reduced thioredoxin + 2 H+ -> Arsenite + H2O + Oxidized thioredoxin  (cytosol)
   Genes: k141_181351_flag_1_multi_7_0000_len_6753_6
Subsystem: arsenate detoxification II

1. Catalase, EC 1.11.1.21, 1.11.1.6
   2 Hydrogen peroxide -> 2 H2O + O2  (cytosol)
   Genes: k141_461970_flag_1_multi_6_0000_len_11678_4
2. Superoxide dismutase, EC 1.15.1.1
   2 H+ + 2 Superoxide anion -> Hydrogen peroxide + O2  (cytosol)
   Genes: k141_231699_flag_1_multi_6_0000_len_5187_5
Subsystem: ROS Detoxification

1. Cellobiose phosphorylase, EC 2.4.1.20
   Cellobiose + Phosphate <-> D-Glucose 1-phosphate + D-Glucose  (cytosol)
   Genes: k141_300378_flag_1_multi_7_0000_len_10844_5
Subsystem: Cellulose Metabolism

1. Cyanide sulfurtransferase, EC 2.8.1.1
   Hydrogen cyanide + Thiosulfate -> H+ + Sulfite + Thiocyanate  (cytosol)
   Genes: k141_176245_flag_1_multi_7_0000_len_5863_1
2. 3-Mercaptopyruvate:Cyanide Sulfurtransferase
   Mercaptopyruvate + Sulfite -> Pyruvate + Thiosulfate  (cytosol)
Subsystem: Sulfite metabolism

1. D Amino acid dehydrogenase  D met
   FAD + H2O + D-Methionine -> 2-keto-4-methylthiobutyrate + FADH2 + Ammonium  (cytosol)
2. Cysteine racemase
   L-Cysteine <-> D-Cysteine  (cytosol)
Subsystem: Alternate Carbon and Nitrogen source, D Amino acids Metabolism

1. D amino acid oxidase, EC 1.4.3.19, 1.4.3.3
   D-Alanine + H2O + O2 -> Hydrogen peroxide + Ammonium + Pyruvate  (cytosol)
   Genes: k141_230403_flag_1_multi_7_0000_len_1643_1
Subsystem: Other Amino Acid Metabolism

1. Dihydroneopterin aldolase
   Dihydroneopterin -> 2 Amino 4 hydroxy 6 hydroxymethyl 7 8 dihydropteridine + Glycolaldehyde  (cytosol)
   Genes: k141_321962_flag_1_multi_6_0000_len_7345_8
Subsystem: Folate biosynthesis

1. GTP cyclohydrolase II
   GTP + 3 H2O -> 2 5 Diamino 6 hydroxy 4 5 phosphoribosylamino pyrimidine + Formate + 2 H+ + Diphosphate  (cytosol)
   Genes: k141_490035_flag_1_multi_6_9909_len_6265_6
2. Diaminohydroxyphosphoribosylaminopyrimidine deaminase
   2 5 Diamino 6 hydroxy 4 5 phosphoribosylamino pyrimidine + H2O + H+ -> 5-Amino-6-(5'-phosphoribosylamino)uracil + Ammonium  (cytosol)
   Genes: k141_411691_flag_1_multi_6_0000_len_1974_1
Subsystem: Riboflavin metabolism

1. 2 5 diketo D gluconate reductase
   2,5-diketo-D-gluconate + H+ + NADPH -> 2-Dehydro-D-gluconate + NADP+  (cytosol)
2. Glucoronate dehydrogenase
   D-Glucuronate + H2O + NAD+ <-> D-Glucarate + 2 H+ + NADH  (cytosol)
Subsystem: Alternate Carbon, Ascorbate and Aldarate Metabolism

1. Formate dehydrogenase, EC 1.2.1.2
   Formate + NAD+ -> CO2 + NADH  (cytosol)
   Genes: k141_317551_flag_1_multi_6_0000_len_27277_23
Subsystem: Methane metabolism

1. Ferripyoverdine complex formation  P putida KT2440 specific
   Iron (Fe3+) + Pyoverdine P putida specific <-> Ferrypyoverdine P putida KT2440 specific  (extracellular space)
   Genes: none (spontaneous)
Subsystem: Iron uptake and metabolism

1. FUCpts
   L-fuculose [extracellular space] + Phosphoenolpyruvate [cytosol] -> L-Fuculose 1-phosphate [cytosol] + Pyruvate [cytosol]
2. UACCpts
   H2O [cytosol] + Phosphoenolpyruvate [cytosol] + UDP-N-acetyl-3-O-(1-carboxyvinyl)-D-glucosamine [extracellular space] -> 3 H+ [cytosol] + Phosphate [cytosol] + Pyruvate [cytosol] + UDP-N-acetyl-3-O-(1-carboxyvinyl)-D-glucosamine [cytosol]
Subsystem: PEP-dependent transporter

1. Aldose 1-epimerase (galactose), EC 5.1.3.3
   Beta D-Galactose -> D-Galactose  (cytosol)
   Genes: k141_294895_flag_1_multi_7_0000_len_16968_10
2. Galactose 1 phosphate uridylyltransferase, EC 2.7.7.10, 2.7.7.64
   Alpha-D-Galactose 1-phosphate + H+ + UTP <-> Diphosphate + UDPgalactose  (cytosol)
   Genes: k141_337664_flag_1_multi_6_0000_len_5525_1
Subsystem: Galactose metabolism

1. GALt2_3
   Beta D-Galactose [extracellular space] + H+ [extracellular space] -> Beta D-Galactose [cytosol] + H+ [cytosol]
2. D sorbitol transport in via proton symport
   H+ [extracellular space] + D-Sorbitol [extracellular space] -> H+ [cytosol] + D-Sorbitol [cytosol]
Subsystem: Secondary transporters

1. Glycine-cleavage complex, EC 1.4.4.2
   Glycine + H+ + Lipoylprotein S2X -> S Aminomethyldihydrolipoylprotein CH6NS2X + CO2  (cytosol)
   Genes: k141_256509_flag_1_multi_6_4431_len_20492_12
2. 2-Oxobutanoate dehydrogenase, cytosolic
   2-Oxobutanoate + CoA + NAD+ -> CO2 + NADH + Propanoyl-CoA  (cytosol)
   Genes: k141_306324_flag_1_multi_5_0000_len_16995_1 or (k141_306324_flag_1_multi_5_0000_len_16995_1 and k141_467218_flag_1_multi_7_0000_len_16389_22)
Subsystem: Glycine, serine and threonine metabolism

1. Glycine cleavage complex, EC 2.1.2.10
   S Aminomethyldihydrolipoylprotein CH6NS2X + 5,6,7,8-Tetrahydrofolate -> Dihydrolipolprotein H2S2X + 5,10-Methylenetetrahydrofolate + Ammonium  (cytosol)
   Genes: k141_226413_flag_1_multi_6_0000_len_14883_14
Subsystem: One carbon pool by folate

1. D-glucarate transport via proton symport, reversible
   D-Glucarate [extracellular space] + H+ [extracellular space] -> D-Glucarate [cytosol] + H+ [cytosol]
   Genes: k141_501624_flag_1_multi_5_0000_len_13820_4
Subsystem: Putative Transporters

1. Glyoxalase I; Ni-dependent, EC 4.4.1.5
   (R)-S-Lactoylglutathione <-> Reduced glutathione + Methylglyoxal  (cytosol)
Subsystem: Calvin cycle/Pentose phosphate pathway

1. Gluconokinase
   ATP + D-Gluconate -> 6-Phospho-D-gluconate + ADP + H+  (cytosol)
2. Aldose 1-epimerase, EC 5.1.3.3
   Alpha D-glucose <-> D-Glucose  (cytosol)
   Genes: k141_294895_flag_1_multi_7_0000_len_16968_10
Subsystem: Carbohydrate Metabolism

1. Glutathione peroxidase, EC 1.11.1.9
   2 Reduced glutathione + Hydrogen peroxide -> Oxidized glutathione + 2 H2O  (extracellular space)
   Genes: k141_416050_flag_1_multi_7_0000_len_5884_2
Subsystem: Glutathione metabolism

1. 3-hydroxyadipyl-CoA dehydrogenase
   (3S)-3-Hydroxyadipyl-CoA -> Hydrogen + 3-Oxoadipyl-CoA  (cytosol)
   Genes: k141_192669_flag_0_multi_4_9854_len_3422_4
Subsystem: Phenylacetyl-CoA pathway

1. Hydroxymethylglutaryl-CoA lyase, EC 4.1.3.4
   Hydroxymethylglutaryl CoA -> Acetoacetate + Acetyl-CoA  (cytosol)
Subsystem: Terpenoid backbone biosynthesis

1. Isocitrate dehydrogenase (NAD), EC 1.1.1.286, 1.1.1.41
   Isocitrate + NAD+ <-> 2-Oxoglutarate + CO2 + NADH  (cytosol)
   Genes: k141_290905_flag_1_multi_6_0000_len_3063_1
Subsystem: Citrate cycle (TCA cycle)

1. B-ketoacyl synthetase (palmitate, n-C16:0), EC 2.3.1.41, 2.3.1.85
   Acetyl-CoA + 20 H+ + 7 Malonyl CoA + 14 NADPH -> 7 CO2 + 8 CoA + 6 H2O + Hexadecanoate (n-C16:0) + 14 NADP+  (cytosol)
   Genes: (k141_268494_flag_1_multi_6_0000_len_5831_6 and k141_40768_flag_1_multi_6_0000_len_40469_8) or (k141_268494_flag_1_multi_6_0000_len_5831_6 and k141_40768_flag_1_multi_6_0000_len_40469_8 and k141_40768_flag_1_multi_6_0000_len_40469_9)
Subsystem: Fatty acid elongation

1. Myo Inositol 1 phosphate synthase, EC 5.5.1.4
   D-Glucose 6-phosphate -> 1D-myo-Inositol 1-phosphate  (cytosol)
   Genes: k141_490035_flag_1_multi_6_9909_len_6265_5
Subsystem: Inositol phosphate metabolism

1. Methylmalonate-semialdehyde dehydrogenase (malonic semialdehyde), EC 1.2.1.18, 1.2.1.27
   CoA + Malonate semialdehyde + NAD+ -> Acetyl-CoA + CO2 + NADH  (cytosol)
   Genes: k141_138387_flag_1_multi_4_0000_len_1860_2
Subsystem: Inositol Metabolism

1. (S)-Methylmalonate semialdehyde:NAD+ oxidoreductase (CoA-propanoylating), EC 1.2.1.27
   CoA + (S)-Methylmalonate semialdehyde + NAD+ -> CO2 + NADH + Propanoyl-CoA  (cytosol)
Subsystem: Propanoate metabolism

1. 5,10-methylenetetrahydrofolate reductase (FADH2), EC 1.7.99.5
   FADH2 + H+ + 5,10-Methylenetetrahydrofolate -> 5-Methyltetrahydrofolate + FAD  (cytosol)
2. Protoporphyrinogen oxidase (anaerobic, FAD)
   3 FAD + Protoporphyrinogen IX -> 3 FADH2 + Protoporphyrin  (cytosol)
   Genes: k141_42732_flag_1_multi_7_0000_len_6253_2
Subsystem: Vitamins and Cofactor Biosynthesis

1. Nucleoside diphosphate kinase  ATPIDP, EC 2.7.4.6
   ATP + IDP <-> ADP + ITP  (cytosol)
   Genes: k141_126877_flag_1_multi_6_0000_len_6233_6
Subsystem: Purine metabolism

1. Nucleoside-triphosphatase (ATP), EC 3.6.1.15, 3.6.1.3, 3.6.1.5, 3.6.1.8, 3.6.3.1, 3.6.3.10, 3.6.3.11, 3.6.3.12, 3.6.3.14, 3.6.3.15, 3.6.3.16, 3.6.3.17, 3.6.3.18, 3.6.3.19, 3.6.3.2, 3.6.3.20, 3.6.3.21, 3.6.3.22, 3.6.3.23, 3.6.3.24, 3.6.3.25, 3.6.3.26, 3.6.3.27, 3.6.3.28, 3.6.3.29, 3.6.3.3, 3.6.3.30, 3.6.3.31, 3.6.3.32, 3.6.3.33, 3.6.3.34, 3.6.3.35, 3.6.3.36, 3.6.3.37, 3.6.3.38, 3.6.3.39, 3.6.3.4, 3.6.3.40, 3.6.3.41, 3.6.3.42, 3.6.3.43, 3.6.3.44, 3.6.3.46, 3.6.3.47, 3.6.3.48, 3.6.3.49, 3.6.3.5, 3.6.3.50, 3.6.3.51, 3.6.3.52, 3.6.3.53, 3.6.3.54, 3.6.3.6, 3.6.3.7, 3.6.3.8, 3.6.3.9, 3.6.4.1, 3.6.4.10, 3.6.4.11, 3.6.4.12, 3.6.4.13, 3.6.4.2, 3.6.4.3, 3.6.4.4, 3.6.4.5, 3.6.4.6, 3.6.4.7, 3.6.4.8, 3.6.4.9
   ATP + H2O -> ADP + H+ + Phosphate  (cytosol)
   Genes: k141_224163_flag_1_multi_6_0000_len_6313_1 or k141_42288_flag_0_multi_7_9370_len_9810_4
2. ATP maintenance requirement, EC 3.6.1.15, 3.6.1.3, 3.6.1.5
   ATP + H2O -> ADP + H+ + Phosphate  (cytosol)
Subsystem: Biomass and maintenance functions

1. Oxalate decarboxylase, EC 4.1.1.2
   H+ + Oxalate -> CO2 + Formate  (cytosol)
   Genes: k141_44597_flag_0_multi_6_9955_len_16271_11
Subsystem: Photorespiration/Glyoxylate Degredation

1. Pyruvate carboxylase, EC 6.4.1.1
   ATP + Bicarbonate + Pyruvate -> ADP + H+ + Oxaloacetate + Phosphate  (cytosol)
   Genes: k141_379051_flag_1_multi_5_0000_len_2426_1 or k141_415664_flag_1_multi_5_0000_len_3293_3
Subsystem: TCA cycle

1. Phosphoribosylaminoimidazole synthetase, EC 6.3.3.1
   ATP + 2-(Formamido)-N1-(5-phospho-D-ribosyl)acetamidine -> ADP + 5-amino-1-(5-phospho-D-ribosyl)imidazole + H+ + Phosphate  (cytosol)
   Genes: k141_442545_flag_1_multi_4_0000_len_2065_1
2. Uricase, EC 1.7.3.3
   2 H2O + O2 + Urate -> Allantoin + CO2 + Hydrogen peroxide  (cytosol)
   Genes: k141_497097_flag_1_multi_7_0000_len_10054_4
Subsystem: Nucleotides and nucleic acids

1. Pseudouridylate synthase
   Alpha-D-Ribose 5-phosphate + Uracil -> H2O + Pseudouridine 5 phosphate  (cytosol)
   Genes: k141_478916_flag_0_multi_6_9885_len_18673_10
Subsystem: Translation

1. Putrescine Transaminase  pyruvate
   Putrescine + Pyruvate -> 4-Aminobutanal + L-Alanine  (cytosol)
Subsystem: Alternate Carbon and Nitrogen source, Amines and Polyamines Metabolism

1. D sorbitol dehydrogenase  D fructose producing, EC 1.1.1.14, 1.1.1.15
   NAD+ + D-Sorbitol -> D-Fructose + H+ + NADH  (cytosol)
   Genes: k141_434294_flag_1_multi_6_0000_len_2500_3
Subsystem: Fructose and mannose metabolism

1. Serine-pyruvate aminotransferase, EC 2.6.1.51
   Pyruvate + L-Serine -> L-Alanine + Hydroxypyruvate  (cytosol)
   Genes: k141_56536_flag_1_multi_5_0000_len_8588_6
Subsystem: Alanine, aspartate and glutamate metabolism

1. Succinyl-coA reductase (NADPH), EC 1.2.1.76
   H+ + NADPH + Succinyl-CoA <-> CoA + NADP+ + Succinic semialdehyde  (cytosol)
   Genes: k141_281192_flag_1_multi_5_0000_len_3877_6
Subsystem: Oxidoreduction of electron transfer metabolites

1. TMDSf, EC 2.1.1.45
   DUMP + Reduced FMN + 5,10-Methylenetetrahydrofolate -> DTMP + FMN C17H19N4O9P + 5,6,7,8-Tetrahydrofolate  (cytosol)
Subsystem: Nucleotide interconversion

1. Tryptophan transaminase, EC 2.6.1.27
   2-Oxoglutarate + L-Tryptophan <-> L-Glutamate + Indolepyruvate  (cytosol)
   Genes: k141_392404_flag_1_multi_8_0000_len_14194_6 or k141_499673_flag_1_multi_6_8435_len_8249_2 or k141_541444_flag_1_multi_7_0000_len_11063_3
Subsystem: Tryptophan metabolism

1. UDP-N-acetyl-D-glucosamine 2-epimerase (Hydrolysis), EC 3.2.1.183, 5.1.3.14, 5.1.3.7
   H2O + UDP-N-acetyl-D-glucosamine <-> N-Acetyl-D-mannosamine + H+ + UDP  (cytosol)
   Genes: k141_163442_flag_1_multi_7_0000_len_12565_7
2. UDP-N-acetylglucosamine 4-epimerase, EC 5.1.3.2, 5.1.3.7
   UDP-N-acetyl-D-glucosamine <-> UDP-N-acetyl-D-galactosamine  (cytosol)
Subsystem: Aminosugar metabolism